One subsystem of Gut microbiome atlas model msp_0206, a genome-scale metabolic model of Butyrivibrio crossotus (metagenomic species pangenome msp_0206): 16 reactions.
The model file names no subsystems; reactions are grouped by the subsystem or pathway that their identifiers have in BiGG, VMH, KEGG or MetaCyc, so a group may be only a fragment of its pathway.

1. beta-D-Glucoside glucohydrolase, EC 3.2.1.21
   H2O + CELB → 2 beta-D-Glucose  (cytosol)

2. 1,4-beta-D-Glucan glucohydrolase, EC 3.2.1.74, 3.2.1.21
   H2O + CELB → 2 D-Glucose  (cytosol)

3. Amylomaltase (maltotriose), EC 2.4.1.25
   Maltose + Amylotriose ⇌ D-Glucose + Maltotetraose  (cytosol)

4. Amylomaltase (maltotetraose), EC 2.4.1.25
   Maltose + Maltotetraose ⇌ D-Glucose + Maltopentaose  (cytosol)

5. Amylomaltase (maltopentaose), EC 2.4.1.25
   Maltose + Maltopentaose ⇌ D-Glucose + Maltohexaose  (cytosol)

6. UDPglucuronate 4-epimerase, EC 5.1.3.6
   UDPglucuronate ⇌ UDPgalacturonate  (cytosol)

7. beta-D-Glucose 1-phosphate 1,6-phosphomutase, EC 5.4.2.6
   beta-D-Glucose 1-phosphate ⇌ beta-D-Glucose 6-phosphate  (cytosol)

8. Dextrin 6-alpha-D-glucanohydrolase, EC 3.2.1.33
   H2O + Starch → D-Glucose + Amylose  (cytosol)

9. 1,4-alpha-D-Glucan:orthophosphate alpha-D-glucosyltransferase, EC 2.4.1.1
   Phosphate + H+ + Starch ⇌ Glucose-1-phosphate + Amylose  (cytosol)

10. ATP:alpha-D-glucose-1-phosphate adenyltransferase, EC 2.7.7.27
   ATP + Glucose-1-phosphate ⇌ PPi + ADPglucose  (cytosol)

11. CTP:D-glucose-1-phosphate cytidylyltransferase, EC 2.7.7.33
   CTP + Glucose-1-phosphate ⇌ PPi + CDP-glucose  (cytosol)

12. Cyclomaltodextrin dextrin-hydrolase (decyclizing), EC 3.2.1.54
   H2O + Cyclomaltodextrin → Maltodextrin  (cytosol)

13. D-Glucoside glucohydrolase, EC 3.2.1.21
   H2O + D-Glucoside → D-Glucose + ROH  (cytosol)

14. 1,4-alpha-D-Glucan maltohydrolase, EC 3.2.1.2
   Starch → 4 D-Glucose + Maltose  (cytosol)

15. alpha-D-Glucoside glucohydrolase, EC 3.2.1.20
   H2O + Maltose → 2 D-Glucose  (cytosol)

16. Maltose alpha-D-glucosylmutase, EC 5.4.99.16
   Maltose ⇌ TRHL  (cytosol)

Subsystem: Starch and sucrose metabolism